One subsystem of Path2Models BMID000000140654, a genome-scale metabolic model of Methylobacterium extorquens (strain DSM 5838 / DM4): 45 reactions and 25 genes.
The model assigns no subsystems; reactions are grouped by the KEGG pathway of their KEGG reaction, so a group may be only a fragment of its pathway. Arrows are two-way because the pipeline did not curate directions.

1. R07765, EC 1.3.1.93
   H(+) + NADH(2-) + (2E)-Octadecenoyl-[acp] <=> Octadecanoyl-[acyl-carrier protein] + NAD(+)  (intracellular)
   Genes: fabI or fabI or fabI or fabI
   KEGG R07765

2. Acyl-[acyl-carrier-protein],hydrogen-donor:oxygen oxidoreductase, EC 1.14.19.2
   Oleoyl-[acyl-carrier protein] + 2 H2O + an oxidized electron acceptor <=> Octadecanoyl-[acyl-carrier protein] + AH2 + dioxygen  (intracellular)
   Genes: METD_RS03200
   KEGG R03370

3. Hexadecanoyl-[acyl-carrier protein]:malonyl-CoA C-acyltransferase(decarboxylating, oxoacyl- and enoyl-reducing), EC 1.3.1.9, 2.3.1.86
   H(+) + NADH(2-) + trans-Hexadec-2-enoyl-[acp] <=> NAD(+) + palmitoyl-[acyl-carrier protein]  (intracellular)
   Genes: fabI or fabI or fabI or fabI
   KEGG R04969

4. R07762, EC 2.3.1.179, 2.3.1.199, 2.3.1.41
   CO(2) + 3-Oxostearoyl-[acp] + holo-[acyl-carrier protein] <=> carboxyacetyl-[acyl-carrier protein] + palmitoyl-[acyl-carrier protein]  (intracellular)
   Genes: fabF or METD_RS25610 or METD_RS25615 or fabB
   KEGG R07762

5. Hexadecanoyl-[acyl-carrier protein:malonyl-CoA C-acyltransferase(decarboxylating, oxoacyl- and enoyl-reducing and thioester-hydrolysing), EC 1.3.1.10, 2.3.1.85
   H(+) + trans-Hexadec-2-enoyl-[acp] + NADPH <=> NADP(+) + palmitoyl-[acyl-carrier protein]  (intracellular)
   Genes: fabI or fabI or fabI or fabI
   KEGG R04970

6. R07763, EC 1.1.1.100
   H(+) + 3-Oxostearoyl-[acp] + NADPH <=> 3-Hydroxyoctadecanoyl-[acp] + NADP(+)  (intracellular)
   Genes: METD_RS00790 or fabG or METD_RS25840
   KEGG R07763

7. R07764, EC 4.2.1.134
   H2O + (2E)-Octadecenoyl-[acp] <=> 3-Hydroxyoctadecanoyl-[acp]  (intracellular)
   Genes: METD_RS25620 or fabZ
   KEGG R07764

8. (3R)-3-Hydroxypalmitoyl-[acyl-carrier-protein]:NADP+ oxidoreductase, EC 1.1.1.100, 2.3.1.85, 2.3.1.86
   H(+) + 3-oxopalmitoyl-[acyl-carrier protein] + NADPH <=> (3R)-3-Hydroxypalmitoyl-[acyl-carrier protein] + NADP(+)  (intracellular)
   Genes: METD_RS00790 or fabG or METD_RS25840
   KEGG R04543

9. (3R)-3-Hydroxypalmitoyl-[acyl-carrier-protein] hydro-lyase, EC 2.3.1.85, 2.3.1.86, 4.2.1.59, 4.2.1.61
   H2O + trans-Hexadec-2-enoyl-[acp] <=> (3R)-3-Hydroxypalmitoyl-[acyl-carrier protein]  (intracellular)
   Genes: fabA or METD_RS25620 or fabZ
   KEGG R04544

10. (3R)-3-Hydroxytetradecanoyl-[acyl-carrier-protein]:NADP+ oxidoreductase, EC 1.1.1.100, 2.3.1.85, 2.3.1.86
   H(+) + 3-Oxotetradecanoyl-[acp] + NADPH <=> (3R)-3-Hydroxytetradecanoyl-[acyl-carrier protein] + NADP(+)  (intracellular)
   Genes: METD_RS00790 or fabG or METD_RS25840
   KEGG R04566

11. (3R)-3-Hydroxypalmitoyl-[acyl-carrier-protein] hydro-lyase, EC 2.3.1.85, 2.3.1.86, 4.2.1.59, 4.2.1.61
   H2O + trans-Tetradec-2-enoyl-[acp] <=> (3R)-3-Hydroxytetradecanoyl-[acyl-carrier protein]  (intracellular)
   Genes: fabA or METD_RS25620 or fabZ
   KEGG R04568

12. (3R)-3-Hydroxydodecanoyl-[acyl-carrier-protein]:NADP+ oxidoreductase, EC 1.1.1.100, 2.3.1.85, 2.3.1.86
   H(+) + 3-Oxododecanoyl-[acp] + NADPH <=> (R)-3-Hydroxydodecanoyl-[acp] + NADP(+)  (intracellular)
   Genes: METD_RS00790 or fabG or METD_RS25840
   KEGG R04964

13. (3R)-3-Hydroxybutanoyl-[acyl-carrier-protein] hydro-lyase, EC 2.3.1.85, 2.3.1.86, 4.2.1.58, 4.2.1.59, 4.2.1.60, 4.2.1.61
   H2O + trans-Dodec-2-enoyl-[acp] <=> (R)-3-Hydroxydodecanoyl-[acp]  (intracellular)
   Genes: fabA or METD_RS25620 or fabZ
   KEGG R04965

14. (3R)-3-Hydroxydecanoyl-[acyl-carrier-protein]:NADP+ oxidoreductase, EC 1.1.1.100, 2.3.1.85, 2.3.1.86
   H(+) + 3-Oxodecanoyl-[acp] + NADPH <=> (3R)-3-Hydroxydecanoyl-[acyl-carrier protein] + NADP(+)  (intracellular)
   Genes: METD_RS00790 or fabG or METD_RS25840
   KEGG R04534

15. (3R)-3-Hydroxybutanoyl-[acyl-carrier-protein] hydro-lyase, EC 2.3.1.85, 2.3.1.86, 4.2.1.58, 4.2.1.59, 4.2.1.60, 4.2.1.61
   H2O + trans-Dec-2-enoyl-[acp] <=> (3R)-3-Hydroxydecanoyl-[acyl-carrier protein]  (intracellular)
   Genes: fabA or METD_RS25620 or fabZ
   KEGG R04535

16. (3R)-3-Hydroxyoctanoyl-[acyl-carrier-protein]:NADP+ oxidoreductase, EC 1.1.1.100, 2.3.1.85, 2.3.1.86
   H(+) + 3-Oxooctanoyl-[acp] + NADPH <=> (3R)-3-Hydroxyoctanoyl-[acyl-carrier protein] + NADP(+)  (intracellular)
   Genes: METD_RS00790 or fabG or METD_RS25840
   KEGG R04536

17. (3R)-3-Hydroxybutanoyl-[acyl-carrier-protein] hydro-lyase, EC 2.3.1.85, 2.3.1.86, 4.2.1.58, 4.2.1.59, 4.2.1.61
   H2O + trans-Oct-2-enoyl-[acp] <=> (3R)-3-Hydroxyoctanoyl-[acyl-carrier protein]  (intracellular)
   Genes: fabA or METD_RS25620 or fabZ
   KEGG R04537

18. (3R)-3-Hydroxyhexanoyl-[acyl-carrier-protein]:NADP+ oxidoreductase, EC 1.1.1.100, 2.3.1.85, 2.3.1.86
   H(+) + 3-Oxohexanoyl-[acp] + NADPH <=> (R)-3-Hydroxyhexanoyl-[acp] + NADP(+)  (intracellular)
   Genes: METD_RS00790 or fabG or METD_RS25840
   KEGG R04953

19. (3R)-3-Hydroxybutanoyl-[acyl-carrier-protein] hydro-lyase, EC 2.3.1.85, 2.3.1.86, 4.2.1.58, 4.2.1.59
   H2O + trans-Hex-2-enoyl-[acp] <=> (R)-3-Hydroxyhexanoyl-[acp]  (intracellular)
   Genes: fabA or METD_RS25620 or fabZ
   KEGG R04954

20. (3R)-3-Hydroxybutanoyl-[acyl-carrier protein]:NADP+ oxidoreductase, EC 1.1.1.100, 2.3.1.85, 2.3.1.86
   H(+) + acetoacetyl-[acyl-carrier protein] + NADPH <=> NADP(+) + (3R)-3-Hydroxybutanoyl-[acyl-carrier protein]  (intracellular)
   Genes: METD_RS00790 or fabG or METD_RS25840
   KEGG R04533

21. (3R)-3-Hydroxybutanoyl-[acyl-carrier-protein] hydro-lyase, EC 4.2.1.58, 4.2.1.59
   H2O + But-2-enoyl-[acyl-carrier protein] <=> (3R)-3-Hydroxybutanoyl-[acyl-carrier protein]  (intracellular)
   Genes: fabA or METD_RS25620 or fabZ
   KEGG R04428

22. Tetradecanoyl-[acyl-carrier protein]:malonyl-CoA C-acyltransferase(decarboxylating, oxoacyl- and enoyl-reducing and thioester-hydrolysing), EC 1.3.1.10, 2.3.1.85
   H(+) + trans-Tetradec-2-enoyl-[acp] + NADPH <=> NADP(+) + myristoyl-[acyl-carrier protein]  (intracellular)
   Genes: fabI or fabI or fabI or fabI
   KEGG R04967

23. Tetradecanoyl-[acyl-carrier protein]:malonyl-[acyl-carrier-protein] C-acyltransferase (decarboxylating), EC 2.3.1.179, 2.3.1.180, 2.3.1.41, 2.3.1.85, 2.3.1.86
   CO(2) + 3-oxopalmitoyl-[acyl-carrier protein] + holo-[acyl-carrier protein] <=> carboxyacetyl-[acyl-carrier protein] + myristoyl-[acyl-carrier protein]  (intracellular)
   Genes: fabF or METD_RS25610 or METD_RS25615 or fabB
   KEGG R04968

24. Acyl-[acyl-carrier-protein]:malonyl-[acyl-carrier-protein] C-acyltransferase (decarboxylating), EC 2.3.1.179, 2.3.1.180, 2.3.1.41, 2.3.1.85, 2.3.1.86
   acetyl-[acyl-carrier protein] + carboxyacetyl-[acyl-carrier protein] <=> acetoacetyl-[acyl-carrier protein] + CO(2) + holo-[acyl-carrier protein]  (intracellular)
   Genes: METD_RS12475 or METD_RS16070 or METD_RS16080 or fabB or fabF or METD_RS25610 or METD_RS25615
   KEGG R04355

25. acetyl-CoA:[acyl-carrier-protein] S-acetyltransferase, EC 2.3.1.179, 2.3.1.180, 2.3.1.38, 2.3.1.41, 2.3.1.85, 2.3.1.86
   CoA + acetyl-[acyl-carrier protein] <=> acetyl-CoA(4-) + holo-[acyl-carrier protein]  (intracellular)
   Genes: METD_RS12475 or METD_RS16070 or METD_RS16080
   KEGG R01624

26. dodecanoyl-[acyl-carrier-protein]:malonyl-[acyl-carrier-protein] C-acyltransferase (decarboxylating), EC 2.3.1.179, 2.3.1.180, 2.3.1.41, 2.3.1.85, 2.3.1.86
   CO(2) + 3-Oxotetradecanoyl-[acp] + holo-[acyl-carrier protein] <=> carboxyacetyl-[acyl-carrier protein] + a dodecanoyl-[acp]  (intracellular)
   Genes: fabF or METD_RS25610 or METD_RS25615 or fabB
   KEGG R04726

27. Dodecanoyl-[acyl-carrier protein]:malonyl-CoA C-acyltransferase(decarboxylating, oxoacyl- and enoyl-reducing), EC 1.3.1.9, 2.3.1.86
   H(+) + NADH(2-) + trans-Dodec-2-enoyl-[acp] <=> a dodecanoyl-[acp] + NAD(+)  (intracellular)
   Genes: fabI or fabI or fabI or fabI
   KEGG R04724

28. Dodecanoyl-[acyl-carrier protein]: malonyl-CoA C-acyltransferase(decarboxylating, oxoacyl- and enoyl-reducing and thioester-hydrolysing), EC 1.3.1.10, 2.3.1.85
   H(+) + trans-Dodec-2-enoyl-[acp] + NADPH <=> NADP(+) + a dodecanoyl-[acp]  (intracellular)
   Genes: fabI or fabI or fabI or fabI
   KEGG R04725

29. Dodecanoyl-[acyl-carrier-protein] hydrolase, EC 3.1.2.14, 3.1.2.21
   H2O + a dodecanoyl-[acp] <=> H(+) + laurate + holo-[acyl-carrier protein]  (intracellular)
   KEGG R04014

30. Decanoyl-[acyl-carrier protein]:malonyl-[acyl-carrier-protein] C-acyltransferase (decarboxylating), EC 2.3.1.179, 2.3.1.180, 2.3.1.41, 2.3.1.85, 2.3.1.86
   CO(2) + 3-Oxododecanoyl-[acp] + holo-[acyl-carrier protein] <=> decanoyl-[acyl-carrier protein] + carboxyacetyl-[acyl-carrier protein]  (intracellular)
   Genes: fabF or METD_RS25610 or METD_RS25615 or fabB
   KEGG R04963

31. Decanoyl-[acyl-carrier protein]:malonyl-CoA C-acyltransferase(decarboxylating, oxoacyl- and enoyl-reducing), EC 1.3.1.9, 2.3.1.86
   H(+) + NADH(2-) + trans-Dec-2-enoyl-[acp] <=> decanoyl-[acyl-carrier protein] + NAD(+)  (intracellular)
   Genes: fabI or fabI or fabI or fabI
   KEGG R04961

32. Decanoyl-[acyl-carrier protein]:malonyl-CoA C-acyltransferase(decarboxylating, oxoacyl- and enoyl-reducing and thioester-hydrolysing), EC 1.3.1.10, 2.3.1.85
   H(+) + trans-Dec-2-enoyl-[acp] + NADPH <=> decanoyl-[acyl-carrier protein] + NADP(+)  (intracellular)
   Genes: fabI or fabI or fabI or fabI
   KEGG R04962

33. Octanoyl-[acyl-carrier protein]:malonyl-CoA C-acyltransferase(decarboxylating, oxoacyl- and enoyl-reducing and thioester-hydrolysing), EC 1.3.1.10, 2.3.1.85
   H(+) + trans-Oct-2-enoyl-[acp] + NADPH <=> NADP(+) + octanoyl-[acyl-carrier protein]  (intracellular)
   Genes: fabI or fabI or fabI or fabI
   KEGG R04959

34. Hexanoyl-[acyl-carrier protein]:oxoacyl- and enoyl-reducing and thioester-hydrolysing), EC 1.3.1.10, 2.3.1.85
   H(+) + trans-Hex-2-enoyl-[acp] + NADPH <=> Hexanoyl-[acp] + NADP(+)  (intracellular)
   Genes: fabI or fabI or fabI or fabI
   KEGG R04956

35. hexanoyl-[acyl-carrier protein]:malonyl-[acyl-carrier-protein] C-acyltransferase (decarboxylating), EC 2.3.1.179, 2.3.1.180, 2.3.1.41, 2.3.1.85, 2.3.1.86
   CO(2) + 3-Oxooctanoyl-[acp] + holo-[acyl-carrier protein] <=> carboxyacetyl-[acyl-carrier protein] + Hexanoyl-[acp]  (intracellular)
   Genes: fabF or METD_RS25610 or METD_RS25615 or fabB
   KEGG R04957

36. Hexanoyl-[acyl-carrier protein]:malonyl-CoA C-acyltransferase(decarboxylating, oxoacyl- and enoyl-reducing), EC 1.3.1.9, 2.3.1.86
   H(+) + NADH(2-) + trans-Hex-2-enoyl-[acp] <=> Hexanoyl-[acp] + NAD(+)  (intracellular)
   Genes: fabI or fabI or fabI or fabI
   KEGG R04955

37. Tetradecanoyl-[acyl-carrier protein]:malonyl-CoA C-acyltransferase(decarboxylating, oxoacyl- and enoyl-reducing), EC 1.3.1.9, 2.3.1.86
   H(+) + NADH(2-) + trans-Tetradec-2-enoyl-[acp] <=> myristoyl-[acyl-carrier protein] + NAD(+)  (intracellular)
   Genes: fabI or fabI or fabI or fabI
   KEGG R04966

38. Octanoyl-[acyl-carrier protein]:malonyl-CoA C-acyltransferase(decarboxylating, oxoacyl- and enoyl-reducing), EC 1.3.1.9, 2.3.1.86
   H(+) + NADH(2-) + trans-Oct-2-enoyl-[acp] <=> NAD(+) + octanoyl-[acyl-carrier protein]  (intracellular)
   Genes: fabI or fabI or fabI or fabI
   KEGG R04958

39. Butyryl-[acyl-carrier protein]:malonyl-CoA C-acyltransferase(decarboxylating, oxoacyl- and enoyl-reducing), EC 1.3.1.9, 2.3.1.86
   H(+) + NADH(2-) + But-2-enoyl-[acyl-carrier protein] <=> Butyryl-[acp] + NAD(+)  (intracellular)
   Genes: fabI or fabI or fabI or fabI
   KEGG R04429

40. butyryl-[acyl-carrier protein]:malonyl-[acyl-carrier-protein] C-acyltransferase (decarboxylating), EC 2.3.1.179, 2.3.1.180, 2.3.1.41, 2.3.1.85, 2.3.1.86
   CO(2) + 3-Oxohexanoyl-[acp] + holo-[acyl-carrier protein] <=> carboxyacetyl-[acyl-carrier protein] + Butyryl-[acp]  (intracellular)
   Genes: fabF or METD_RS25610 or METD_RS25615 or fabB
   KEGG R04952

41. Butyryl-[acyl-carrier protein]:malonyl-CoA C-acyltransferase(decarboxylating, oxoacyl- and enoyl-reducing and thioester-hydrolysing), EC 1.3.1.10
   H(+) + But-2-enoyl-[acyl-carrier protein] + NADPH <=> Butyryl-[acp] + NADP(+)  (intracellular)
   Genes: fabI or fabI or fabI or fabI
   KEGG R04430

42. Octanoyl-[acyl-carrier protein]:malonyl-[acyl-carrier-protein] C-acyltransferase (decarboxylating), EC 2.3.1.179, 2.3.1.180, 2.3.1.41, 2.3.1.85, 2.3.1.86
   CO(2) + 3-Oxodecanoyl-[acp] + holo-[acyl-carrier protein] <=> carboxyacetyl-[acyl-carrier protein] + octanoyl-[acyl-carrier protein]  (intracellular)
   Genes: fabF or METD_RS25610 or METD_RS25615 or fabB
   KEGG R04960

43. Malonyl-CoA:[acyl-carrier-protein] S-malonyltransferase, EC 2.3.1.0, 2.3.1.39, 2.3.1.85, 2.3.1.86
   CoA + carboxyacetyl-[acyl-carrier protein] <=> malonyl-CoA(5-) + holo-[acyl-carrier protein]  (intracellular)
   Genes: METD_RS00150 or fabD
   KEGG R01626

44. Acetyl-CoA:carbon-dioxide ligase (ADP-forming), EC 6.4.1.2
   H(+) + malonyl-CoA(5-) + ADP + phosphate <=> acetyl-CoA(4-) + ATP + bicarbonate  (intracellular)
   Genes: accB or accC or accD or METD_RS26535
   KEGG R00742

45. Palmitate:CoA ligase (AMP-forming), EC 6.2.1.12, 6.2.1.3
   diphosphate(3-) + AMP + palmitoyl-CoA <=> palmitate + CoA + ATP  (intracellular)
   Genes: METD_RS21115 or MetaCyc_GJA1_216_MONOMER or MetaCyc_GJA1_2845_MONOMER or MetaCyc_GJA1_5082_MONOMER
   KEGG R01280

Genes: fabI, METD_RS25620, fabZ, fabF, METD_RS25610, METD_RS25615, fabB, METD_RS00790, fabG, METD_RS25840, METD_RS12475, METD_RS16070, METD_RS16080, fabA, METD_RS00150, fabD, METD_RS21115, MetaCyc_GJA1_216_MONOMER, MetaCyc_GJA1_2845_MONOMER, MetaCyc_GJA1_5082_MONOMER, accB, accC, accD, METD_RS26535, METD_RS03200

Subsystem: Fatty acid biosynthesis